Aminoacyl-tRNA biosynthesis - Rhizobium sp. SRDI969
KEGG pathway rhis00970
Organism: Rhizobium sp. SRDI969 (Prokaryotes > Bacteria > Alphaproteobacteria > Rhizobium)
Derived from the reference map by orthology, which does not show that the pathway is active here.
Only part of this genome's gene assignments is listed here.
Class: Genetic Information Processing > Translation

Reactions:
- L-Tyrosine => L-Tyrosyl-tRNA(Tyr). ATP + L-Tyrosine + tRNA(Tyr) <=> AMP + Diphosphate + L-Tyrosyl-tRNA(Tyr) (R02918, EC 6.1.1.1). Catalysed by tyrosyl-tRNA synthetase: tyrS (N2A41_10835), tyrS (N2A41_12800).
- L-Arginine => L-Arginyl-tRNA(Arg). ATP + L-Arginine + tRNA(Arg) <=> AMP + Diphosphate + L-Arginyl-tRNA(Arg) (R03646, EC 6.1.1.19). Catalysed by arginyl-tRNA synthetase: argS (N2A41_08610).
- L-Asparaginyl-tRNA(Asn) => L-Aspartyl-tRNA(Asn). L-Asparaginyl-tRNA(Asn) + L-Glutamate + Orthophosphate + ADP <=> L-Aspartyl-tRNA(Asn) + L-Glutamine + ATP + H2O (R04212, EC 6.3.5.6). Catalysed by aspartyl-tRNA(Asn)/glutamyl-tRNA(Gln) amidotransferase subunit B: gatB (N2A41_08820); aspartyl-tRNA(Asn)/glutamyl-tRNA(Gln) amidotransferase subunit C: gatC (N2A41_08790).
- L-Cysteine => L-Cysteinyl-tRNA(Cys). ATP + L-Cysteine + tRNA(Cys) <=> AMP + Diphosphate + L-Cysteinyl-tRNA(Cys) (R03650, EC 6.1.1.16). Catalysed by cysteinyl-tRNA synthetase: cysS (N2A41_06515).
- Glutaminyl-tRNA => L-Glutamyl-tRNA(Gln). Glutaminyl-tRNA + L-Glutamate + Orthophosphate + ADP <=> L-Glutamyl-tRNA(Gln) + L-Glutamine + ATP + H2O (R03905, EC 6.3.5.7). Catalysed by aspartyl-tRNA(Asn)/glutamyl-tRNA(Gln) amidotransferase subunit B: gatB; aspartyl-tRNA(Asn)/glutamyl-tRNA(Gln) amidotransferase subunit C: gatC.
- Glycine => Glycyl-tRNA(Gly). ATP + Glycine + tRNA(Gly) <=> AMP + Diphosphate + Glycyl-tRNA(Gly) (R03654, EC 6.1.1.14). Catalysed by glycyl-tRNA synthetase beta chain: glyS (N2A41_02950).
- L-Isoleucine => L-Isoleucyl-tRNA(Ile). ATP + L-Isoleucine + tRNA(Ile) <=> AMP + Diphosphate + L-Isoleucyl-tRNA(Ile) (R03656, EC 6.1.1.5). Catalysed by isoleucyl-tRNA synthetase: ileS (N2A41_02645).
- L-Leucine => L-Leucyl-tRNA. ATP + L-Leucine + tRNA(Leu) <=> AMP + Diphosphate + L-Leucyl-tRNA (R03657, EC 6.1.1.4). Catalysed by leucyl-tRNA synthetase: leuS (N2A41_22175).
- L-Lysine => L-Lysyl-tRNA. ATP + L-Lysine + tRNA(Lys) <=> AMP + Diphosphate + L-Lysyl-tRNA (R03658, EC 6.1.1.6). Catalysed by lysyl-tRNA synthetase, class II: lysS (N2A41_18855).
- L-Methionyl-tRNA + 10-Formyltetrahydrofolate <=> Tetrahydrofolate + N-Formylmethionyl-tRNA (R03940, EC 2.1.2.9). Catalysed by methionyl-tRNA formyltransferase: fmt (N2A41_00310).
- L-Phenylalanine => L-Phenylalanyl-tRNA(Phe). ATP + L-Phenylalanine + tRNA(Phe) <=> AMP + Diphosphate + L-Phenylalanyl-tRNA(Phe) (R03660, EC 6.1.1.20). Catalysed by phenylalanyl-tRNA synthetase alpha chain: pheS (N2A41_23590); phenylalanyl-tRNA synthetase beta chain: pheT (N2A41_23595).
- L-Serine => L-Seryl-tRNA(Ser). ATP + L-Serine + tRNA(Ser) <=> AMP + Diphosphate + L-Seryl-tRNA(Ser) (R03662, EC 6.1.1.11). Catalysed by seryl-tRNA synthetase: serS (N2A41_08650).
- L-Threonine => L-Threonyl-tRNA(Thr). ATP + L-Threonine + tRNA(Thr) <=> AMP + Diphosphate + L-Threonyl-tRNA(Thr) (R03663, EC 6.1.1.3). Catalysed by threonyl-tRNA synthetase: thrS (N2A41_10500).
- L-Tryptophan => L-Tryptophanyl-tRNA(Trp). ATP + L-Tryptophan + tRNA(Trp) <=> AMP + Diphosphate + L-Tryptophanyl-tRNA(Trp) (R03664, EC 6.1.1.2). Catalysed by tryptophanyl-tRNA synthetase: trpS (N2A41_00135).
- L-Aspartate => L-Aspartyl-tRNA(Asp). tRNA(Asp) + L-Aspartate + ATP <=> L-Aspartyl-tRNA(Asp) + Diphosphate + AMP (R05577, EC 6.1.1.12). Catalysed by aspartyl-tRNA synthetase: aspS (N2A41_06860).
- L-Glutamate => L-Glutamyl-tRNA(Glu). tRNA(Glu) + L-Glutamate + ATP <=> L-Glutamyl-tRNA(Glu) + Diphosphate + AMP (R05578, EC 6.1.1.17). Catalysed by glutamyl-tRNA synthetase: gltX (N2A41_18850).
- L-Serine => L-Seryl-tRNA(Sec). ATP + L-Serine + tRNA(Sec) <=> AMP + Diphosphate + L-Seryl-tRNA(Sec) (R08218, EC 6.1.1.11). Catalysed by seryl-tRNA synthetase: serS.

Other genes on the map:
- N2A41_15895: tRNA-Arg [K14219]
- N2A41_07340: tRNA-Asp [K14221]
- N2A41_07620: tRNA-Tyr [K14236]
